Pathway: Ribosome - Burkholderia pseudomallei TSV202
KEGG pathway but03010
Organism: Burkholderia pseudomallei TSV202 (Prokaryotes > Bacteria > Betaproteobacteria > Burkholderia)
Projected from a reference pathway through KEGG orthologs, so not all of it need apply to this organism.
Class: Genetic Information Processing > Translation

Genes:
rpsA (X994_3634): ribosomal protein S1 [K02945]
rpsB (X994_429): ribosomal protein S2 [K02967]
rpsC (X994_2926): ribosomal protein S3 [K02982]
rpsD (X994_2945): ribosomal protein S4 [K02986]
rpsE (X994_2937): ribosomal protein S5 [K02988]
rpsF (X994_592): ribosomal protein S6 [K02990]
rpsG (X994_2916): ribosomal protein S7 [K02992]
X994_2934: ribosomal S8 family protein [K02994]
X994_3244: ribosomal S9/S16 family protein [K02996]
rpsJ (X994_2919): ribosomal protein S10 [K02946]
rpsK (X994_2944): 30S ribosomal protein S11 [K02948]
rpsL (X994_2915): ribosomal protein S12 [K02950]
rpsM (X994_2943): 30S ribosomal protein S13 [K02952]
X994_2933: ribosomal S14p/S29e family protein [K02954]
rpsO (X994_1529): ribosomal protein S15 [K02956]
rpsP (X994_3657): ribosomal protein S16 [K02959]
rpsQ (X994_2929): 30S ribosomal protein S17 [K02961]
rpsR (X994_594): ribosomal protein S18 [K02963]
rpsS (X994_2924): ribosomal protein S19 [K02965]
rpsT (X994_1865): ribosomal protein S20 [K02968]
rpsU (X994_2815): ribosomal protein S21 [K02970]
rpsU (X994_5343): ribosomal protein S21 [K02970]
rplA (X994_2909): ribosomal protein L1 [K02863]
rplB (X994_2923): ribosomal protein L2 [K02886]
rplC (X994_2920): 50S ribosomal protein L3 [K02906]
rplD (X994_2921): 50S ribosomal protein L4 [K02926]
X994_2932: ribosomal L5 family protein [K02931]
rplF (X994_2935): ribosomal protein L6 [K02933]
rplL (X994_2911): ribosomal protein L7/L12 [K02935]
rplI (X994_595): ribosomal protein L9 [K02939]
X994_2910: ribosomal L10 family protein [K02864]
rplK (X994_2908): ribosomal protein L11 [K02867]
rplM (X994_3243): ribosomal protein L13 [K02871]
rplN (X994_2930): ribosomal protein L14 [K02874]
rplO (X994_2939): ribosomal protein L15 [K02876]
rplP (X994_2927): ribosomal protein L16 [K02878]
rplQ (X994_2947): ribosomal protein L17 [K02879]
rplR (X994_2936): ribosomal protein L18 [K02881]
rplS (X994_3660): ribosomal protein L19 [K02884]
rplT (X994_1118): ribosomal protein L20 [K02887]
rplU (X994_3146): ribosomal protein L21 [K02888]
rplV (X994_2925): ribosomal protein L22 [K02890]
X994_2922: ribosomal L23 family protein [K02892]
rplX (X994_2931): ribosomal protein L24 [K02895]
X994_2174: ribosomal protein L25, Ctc-form [K02897]
rpmA (X994_3147): ribosomal protein L27 [K02899]
rpmB (X994_1816): ribosomal protein L28 [K02902]
rpmC (X994_2928): ribosomal protein L29 [K02904]
rpmD (X994_2938): ribosomal protein L30 [K02907]
rpmE (X994_625): ribosomal protein L31 [K02909]
rpmF (X994_3710): ribosomal protein L32 [K02911]
rpmG (X994_1817): ribosomal protein L33 [K02913]
rpmH (X994_2589): ribosomal protein L34 [K02914]
rpmI (X994_1119): ribosomal protein L35 [K02916]
rpmJ (X994_2942): ribosomal protein L36 [K02919]
X994_2894: 16S ribosomal RNA [K01977]
X994_3105: 16S ribosomal RNA [K01977]
X994_4265: 16S ribosomal RNA [K01977]
X994_1487: 16S ribosomal RNA [K01977]
X994_2898: 23S ribosomal RNA [K01980]
X994_3109: 23S ribosomal RNA [K01980]
X994_4261: 23S ribosomal RNA [K01980]
X994_1483: 23S ribosomal RNA [K01980]
X994_2899: 5S ribosomal RNA [K01985]
X994_3110: 5S ribosomal RNA [K01985]
X994_4260: 5S ribosomal RNA [K01985]
X994_1482: 5S ribosomal RNA [K01985]
